A KEGG organism pathway
Organism: Novosphingobium sp. EMRT-2 (Prokaryotes > Bacteria > Alphaproteobacteria > Novosphingobium)
Derived from the reference map by orthology, which does not show that the pathway is active here.

Reaction sequence 1
Step 1: Pyruvate => (S)-2-Acetolactate. (S)-2-Acetolactate + CO2 <=> 2 Pyruvate (R00226, EC 2.2.1.6). Catalysed by acetolactate synthase I/II/III large subunit: FA702_17110, FA702_21235, FA702_05560; acetolactate synthase I/III small subunit: ilvN (FA702_17105).
Step 2: (S)-2-Acetolactate <=> 3-Hydroxy-3-methyl-2-oxobutanoic acid (R05071, EC 1.1.1.86). Catalysed by ketol-acid reductoisomerase: ilvC (FA702_17100).
Step 3: 3-Hydroxy-3-methyl-2-oxobutanoic acid <=> (R)-2,3-Dihydroxy-3-methylbutanoate. (R)-2,3-Dihydroxy-3-methylbutanoate + NADP+ <=> 3-Hydroxy-3-methyl-2-oxobutanoic acid + NADPH + H+ (R04440, EC 1.1.1.86). Catalysed by ketol-acid reductoisomerase: ilvC.
Alternative to steps 2-3: (S)-2-Acetolactate => (R)-2,3-Dihydroxy-3-methylbutanoate. (R)-2,3-Dihydroxy-3-methylbutanoate + NADP+ <=> (S)-2-Acetolactate + NADPH + H+ (R04439, EC 1.1.1.86). Catalysed by ketol-acid reductoisomerase: ilvC.
Step 4: (R)-2,3-Dihydroxy-3-methylbutanoate => 3-Methyl-2-oxobutanoic acid. (R)-2,3-Dihydroxy-3-methylbutanoate <=> 3-Methyl-2-oxobutanoic acid + H2O (R04441, EC 4.2.1.9). Catalysed by dihydroxy-acid dehydratase: ilvD (FA702_03540).
Step 5: 3-Methyl-2-oxobutanoic acid => L-Valine. L-Valine + 2-Oxoglutarate <=> 3-Methyl-2-oxobutanoic acid + L-Glutamate (R01214, EC 2.6.1.42). Catalysed by branched-chain amino acid aminotransferase: FA702_14235.
Step 6: New starting compound: 2-Oxobutanoate => (S)-2-Aceto-2-hydroxybutanoate. Pyruvate + 2-Oxobutanoate <=> (S)-2-Aceto-2-hydroxybutanoate + CO2 (R08648, EC 2.2.1.6). Catalysed by acetolactate synthase I/II/III large subunit: FA702_17110, FA702_21235, FA702_05560; acetolactate synthase I/III small subunit: ilvN.
Step 7: (S)-2-Aceto-2-hydroxybutanoate <=> (R)-3-Hydroxy-3-methyl-2-oxopentanoate (R05069, EC 1.1.1.86). Catalysed by ketol-acid reductoisomerase: ilvC.
Step 8: (R)-3-Hydroxy-3-methyl-2-oxopentanoate <=> (R)-2,3-Dihydroxy-3-methylpentanoate. (R)-2,3-Dihydroxy-3-methylpentanoate + NADP+ <=> (R)-3-Hydroxy-3-methyl-2-oxopentanoate + NADPH + H+ (R05068, EC 1.1.1.86). Catalysed by ketol-acid reductoisomerase: ilvC.
Step 9: (R)-2,3-Dihydroxy-3-methylpentanoate => (S)-3-Methyl-2-oxopentanoic acid. (R)-2,3-Dihydroxy-3-methylpentanoate <=> (S)-3-Methyl-2-oxopentanoic acid + H2O (R05070, EC 4.2.1.9). Catalysed by dihydroxy-acid dehydratase: ilvD.
Step 10: (S)-3-Methyl-2-oxopentanoic acid => L-Isoleucine. L-Isoleucine + 2-Oxoglutarate <=> (S)-3-Methyl-2-oxopentanoic acid + L-Glutamate (R02199, EC 2.6.1.42). Catalysed by branched-chain amino acid aminotransferase: FA702_14235.

Reaction sequence 2
Step 1: 3-Methyl-2-oxobutanoic acid + Acetyl-CoA => alpha-Isopropylmalate. alpha-Isopropylmalate + CoA <=> Acetyl-CoA + 3-Methyl-2-oxobutanoic acid + H2O (R01213, EC 2.3.3.13). Catalysed by 2-isopropylmalate synthase: leuA (FA702_17085).
Step 2: alpha-Isopropylmalate <=> (2R,3S)-3-Isopropylmalate. alpha-Isopropylmalate <=> 2-Isopropylmaleate + H2O (R03968, EC 4.2.1.33). Catalysed by 3-isopropylmalate/(R)-2-methylmalate dehydratase large subunit: leuC (FA702_13175), leuC (FA702_15530); 3-isopropylmalate/(R)-2-methylmalate dehydratase small subunit: leuD (FA702_13190), leuD (FA702_15535). Then: (2R,3S)-3-Isopropylmalate <=> 2-Isopropylmaleate + H2O (R04001, EC 4.2.1.33). Catalysed by 3-isopropylmalate/(R)-2-methylmalate dehydratase large subunit: leuC; 3-isopropylmalate/(R)-2-methylmalate dehydratase small subunit: leuD.
Step 3: (2R,3S)-3-Isopropylmalate => 4-Methyl-2-oxopentanoate. (2R,3S)-3-Isopropylmalate + NAD+ <=> (2S)-2-Isopropyl-3-oxosuccinate + NADH + H+ (R04426, EC 1.1.1.85). Catalysed by 3-isopropylmalate dehydrogenase: leuB (FA702_16370). Then: 4-Methyl-2-oxopentanoate + CO2 <=> (2S)-2-Isopropyl-3-oxosuccinate (R01652). Non-enzymatic.

Reaction sequence 3 (genes listed for only part of it)
Step 1: Pyruvate => (R)-2-Methylmalate. Reaction R07399. No gene is listed for this step.
Step 2: (R)-2-Methylmalate => 2-Methylmaleate. (R)-2-Methylmalate <=> 2-Methylmaleate + H2O (R03896, EC 4.2.1.35). Catalysed by 3-isopropylmalate/(R)-2-methylmalate dehydratase large subunit: leuC; 3-isopropylmalate/(R)-2-methylmalate dehydratase small subunit: leuD.
Step 3: 2-Methylmaleate => D-erythro-3-Methylmalate. 2-Methylmaleate + H2O <=> D-erythro-3-Methylmalate (R03898, EC 4.2.1.35). Catalysed by 3-isopropylmalate/(R)-2-methylmalate dehydratase large subunit: leuC; 3-isopropylmalate/(R)-2-methylmalate dehydratase small subunit: leuD.
Step 4: D-erythro-3-Methylmalate => 2-Oxobutanoate. 2-Oxobutanoate + CO2 + NADH + H+ <=> D-erythro-3-Methylmalate + NAD+ (R00994, EC 1.1.1.85). Catalysed by 3-isopropylmalate dehydrogenase: leuB.

Further reactions
L-Threonine => 2-Oxobutanoate. L-Threonine <=> 2-Oxobutanoate + Ammonia (R00996, EC 4.3.1.19). Catalysed by threonine dehydratase: FA702_03505, FA702_14935.
3-Methyl-2-oxobutanoic acid => L-Valine. L-Valine + H2O + NAD+ <=> 3-Methyl-2-oxobutanoic acid + Ammonia + NADH + H+ (R01434, EC 1.4.1.9). Catalysed by leucine dehydrogenase: FA702_17455.
(S)-3-Methyl-2-oxopentanoic acid => L-Isoleucine. L-Isoleucine + NAD+ + H2O <=> (S)-3-Methyl-2-oxopentanoic acid + Ammonia + NADH + H+ (R02196, EC 1.4.1.9). Catalysed by leucine dehydrogenase: FA702_17455.
L-Leucine <=> 4-Methyl-2-oxopentanoate. L-Leucine + H2O + NAD+ <=> 4-Methyl-2-oxopentanoate + Ammonia + NADH + H+ (R01088, EC 1.4.1.9). Catalysed by leucine dehydrogenase: FA702_17455.
L-Leucine <=> 4-Methyl-2-oxopentanoate. L-Leucine + 2-Oxoglutarate <=> 4-Methyl-2-oxopentanoate + L-Glutamate (R01090, EC 2.6.1.42). Catalysed by branched-chain amino acid aminotransferase: FA702_14235.

Name of this pathway: Valine, leucine and isoleucine biosynthesis - Novosphingobium sp. EMRT-2
KEGG pathway nor00290
Class: Metabolism > Amino acid metabolism

Modules complete in this genome
Valine/isoleucine biosynthesis, pyruvate => valine / 2-oxobutanoate => isoleucine (M00019)
Isoleucine biosynthesis, threonine => 2-oxobutanoate => isoleucine (M00570)
Leucine biosynthesis, 2-oxoisovalerate => 2-oxoisocaproate (M00432)
